AGORA 1.03 Clostridium indolis DSM 755: Unassigned
Organism: Clostridium indolis DSM 755
4 reactions and 7 genes.

- H+ + Oxaloacetate => CO2 + pyruvate in the cytosol. Oxaloacetate Decarboxylase (EC 1.1.1.38, 1.1.1.40, 4.1.1.3), encoded by g.209340.CDS.6092 or (g.209340.CDS.6102 or g.209340.CDS.4538).
- ATP + D-glycerate => 3-Phospho-D-glycerate + ADP + H+ in the cytosol. ATP:(R)-Glycerate 3-Phosphotransferase Ec:2.7.1.31, encoded by (g.209340.CDS.823 or g.209340.CDS.4583) or g.209340.CDS.4077.
- Isocitrate + NADP+ <=> oxalatosuccinate(3-) + H+ + NADPH in the cytosol. Isocitrate:NADP+ Oxidoreductase (Decarboxylating) Ec:1.1.1.42, encoded by g.209340.CDS.3575.
- oxalatosuccinate(3-) + H+ => 2-Oxoglutarate + CO2 in the cytosol. Oxalosuccinate:NADP+ Oxidoreductase (Decarboxylating) Ec:1.1.1.42, encoded by g.209340.CDS.3575.

Genes: g.209340.CDS.6092, g.209340.CDS.6102, g.209340.CDS.4538, g.209340.CDS.3575, g.209340.CDS.823, g.209340.CDS.4583, g.209340.CDS.4077